One carbon pool by folate in Saccharomyces cerevisiae S288C
Subsystem of Model Exported from COBRA Toolbox (hongzhonglu/yeast_GEM_multi_omics_analysis), a genome-scale metabolic model of Saccharomyces cerevisiae S288C. It holds 8 reactions and 8 genes.

1. 5,10-methylenetetrahydrofolate reductase (NADPH) (r_0080)
   5,10-methylenetetrahydrofolate + H+ + NADPH -> 5-methyltetrahydrofolate + NADP(+)  (cytoplasm)
   Genes: MET13 or MET12
   Note: model.S(601,63) curated (PR #222)

2. methylenetetrahydrofolate dehydrogenase (NADP) (r_0732)
   5,10-methylenetetrahydrofolate + NADP(+) <-> 5,10-methenyl-THF + NADPH  (cytoplasm)
   Genes: ADE3

3. methenyltetrahydrofolate cyclohydrolase (r_0725)
   5,10-methenyl-THF + H2O <-> 10-formyl-THF + H+  (cytoplasm)
   Genes: ADE3

4. formate-tetrahydrofolate ligase (r_0446)
   ATP + formate + THF <-> 10-formyl-THF + ADP + phosphate  (cytoplasm)
   Genes: ADE3

5. formate-tetrahydrofolate ligase (r_0447)
   ATP + formate + THF <-> 10-formyl-THF + ADP + phosphate  (cytoplasm)
   Genes: MIS1

6. methenyltetrahydrifikate cyclohydrolase (r_0724)
   5,10-methenyl-THF + H2O <-> 10-formyl-THF + H+  (cytoplasm)
   Genes: MIS1

7. methylenetetrahydrofolate dehydrogenase (NADP) (r_0733)
   5,10-methylenetetrahydrofolate + NADP(+) <-> 5,10-methenyl-THF + NADPH  (cytoplasm)
   Genes: MIS1

8. tetrahydrofolate aminomethyltransferase (r_1030)
   5,10-methenyl-THF + H2O -> 5-formyltetrahydrofolic acid + H+  (cytoplasm)
   Genes: GCV3 and GCV1 and LPD1 and GCV2